One carbon pool by folate in Fructilactobacillus lindneri
Subsystem of KBase model GCF_001702135.1, a genome-scale metabolic model of Fructilactobacillus lindneri. It holds 8 reactions and 5 genes.
The model file names no subsystems; reactions are grouped by the subsystem or pathway that their identifiers have in BiGG, VMH, KEGG or MetaCyc, so a group may be only a fragment of its pathway.

- NADP + 5-Methyltetrahydrofolate ⇌ NADPH + H+ + 5-10-Methylenetetrahydrofolate in the cytosol. 5-methyltetrahydrofolate:NADP+ oxidoreductase (EC 1.5.1.20), encoded by AYR59_RS03415. KEGG R01224.
- NADP + 5-10-Methylenetetrahydrofolate ⇌ NADPH + 5-10-Methenyltetrahydrofolate in the cytosol. 5,10-methylenetetrahydrofolate:NADP+ oxidoreductase (EC 1.5.1.5), encoded by AYR59_RS05755. KEGG R01220.
- H2O + 5-10-Methenyltetrahydrofolate ⇌ H+ + 10-Formyltetrahydrofolate in the cytosol. 5,10-Methenyltetrahydrofolate 5-hydrolase(decyclizing) (EC 3.5.4.9), encoded by AYR59_RS03615 or AYR59_RS05755. KEGG R01655.
- ATP + Formate + Tetrahydrofolate ⇌ ADP + Phosphate + 10-Formyltetrahydrofolate in the cytosol. Formate:tetrahydrofolate ligase (ADP-forming) (EC 6.3.4.3), encoded by AYR59_RS03615. KEGG R00943.
- NAD + 5-Methyltetrahydrofolate ⇌ NADH + H+ + 5-10-Methylenetetrahydrofolate in the cytosol. 5-methyltetrahydrofolate:NAD+ oxidoreductase (EC 1.5.1.20), encoded by AYR59_RS03415. KEGG R07168.
- ATP + 5-Formyltetrahydrofolate → ADP + Phosphate + 5-10-Methenyltetrahydrofolate in the cytosol. 5-Formyltetrahydrofolate cyclo-ligase (ADP-forming) (EC 6.3.3.2), encoded by AYR59_RS05830. KEGG R02301.
- NADP + Tetrahydrofolate ⇌ NADPH + H+ + Dihydrofolate in the cytosol. 5,6,7,8-Tetrahydrofolate:NADP+ oxidoreductase (EC 1.5.1.3), encoded by AYR59_RS05385. KEGG R00939.
- NADP + Dihydrofolate ⇌ NADPH + H+ + Folate in the cytosol. Dihydrofolate:NADP+ oxidoreductase (EC 1.5.1.3), encoded by AYR59_RS05385. KEGG R02236.

Genes: AYR59_RS03415, AYR59_RS05755, AYR59_RS03615, AYR59_RS05830, AYR59_RS05385